A KEGG organism pathway
Organism: Escherichia coli O6:K15:H31 536 (UPEC) (Prokaryotes > Bacteria > Enterobacteria > Escherichia)
The steps and any description are KEGG's general ones. This genome's genes are matched to them by orthology.

[Reaction sequence 1 (genes listed for only part of it)]
1. D-Glucose 1-phosphate => dTDP-glucose. dTTP + D-Glucose 1-phosphate <=> Diphosphate + dTDP-glucose (R02328, EC 2.7.7.24). Catalysed by glucose-1-phosphate thymidylyltransferase: ECP_3980.
2. dTDP-glucose => dTDP-4-oxo-6-deoxy-D-glucose. dTDP-glucose <=> dTDP-4-oxo-6-deoxy-D-glucose + H2O (R06513, EC 4.2.1.46). Catalysed by dTDP-glucose 4,6-dehydratase: ECP_3979.
3. dTDP-4-oxo-6-deoxy-D-glucose => dTDP-4-dehydro-beta-L-rhamnose. Reaction R06514. No gene is listed for this step.
4. dTDP-4-dehydro-beta-L-rhamnose => dTDP-L-rhamnose. Reaction R02777. No gene is listed for this step.

Name of this pathway: Polyketide sugar unit biosynthesis - Escherichia coli O6:K15:H31 536 (UPEC)
KEGG pathway ecp00523
Class: Metabolism > Metabolism of terpenoids and polyketides
